Transport, extracellular in Lactobacillus gasseri ATCC 33323
Subsystem of AGORA2 Lactobacillus gasseri ATCC 33323, a genome-scale metabolic model of Lactobacillus gasseri ATCC 33323, version 2.01. It holds 137 reactions and 116 genes.
Reactions are grouped by the subsystem they have in other AGORA2 strains.

- Acetaldehyde [extracellular] <=> Acetaldehyde [cytoplasm]. Acetaldehyde Reversible Transport, no gene assigned. MetaNetX MNXR95212.
- N-acetyl-D-glucosamine [extracellular] + Phosphoenolpyruvate [cytoplasm] => N-acetyl-D-glucosamine 6-phosphate(2-) [cytoplasm] + Pyruvate [cytoplasm]. N-Acetyl-D-glucosamine transport via PEP:Pyr PTS (EC 2.7.1.69), encoded by 324831.17.peg.1633 and 324831.17.peg.1354 and 324831.17.peg.1353 and 324831.17.peg.1633. MetaNetX MNXR81468.
- Acetate [extracellular] <=> Acetate [cytoplasm]. acetate transporter, no gene assigned.
- Adenosylcobalamin [extracellular] + ATP [cytoplasm] + H2O [cytoplasm] => Adenosylcobalamin [cytoplasm] + ADP [cytoplasm] + H+ [cytoplasm] + phosphate [cytoplasm]. Adenosylcobalamin transport via ABC system, encoded by 324831.13.1488_58.peg. MetaNetX MNXR79875.
- L-alanyl-L-aspartate [extracellular] + ATP [cytoplasm] + H2O [cytoplasm] => ADP [cytoplasm] + L-alanyl-L-aspartate [cytoplasm] + H+ [cytoplasm] + phosphate [cytoplasm]. L-alanyl-L-aspartate transport via ABC system, encoded by 324831.17.peg.764 or 324831.17.peg.768 or 324831.17.peg.1610 or 324831.17.peg.769 or 324831.17.peg.718 or 324831.17.peg.765 or 324831.17.peg.767. MetaNetX MNXR66728.
- L-alanyl-L-glutamine [extracellular] + ATP [cytoplasm] + H2O [cytoplasm] => ADP [cytoplasm] + L-alanyl-L-glutamine [cytoplasm] + H+ [cytoplasm] + phosphate [cytoplasm]. L-alanyl-L-glutamine transport via ABC system, encoded by 324831.17.peg.764 or 324831.17.peg.768 or 324831.17.peg.1610 or 324831.17.peg.769 or 324831.17.peg.718 or 324831.17.peg.765 or 324831.17.peg.767. MetaNetX MNXR66733.
- L-alanyl-L-glutamate [extracellular] + ATP [cytoplasm] + H2O [cytoplasm] => ADP [cytoplasm] + L-alanyl-L-glutamate [cytoplasm] + H+ [cytoplasm] + phosphate [cytoplasm]. L-alanyl-L-glutamate transport via ABC system, encoded by 324831.17.peg.764 or 324831.17.peg.768 or 324831.17.peg.1610 or 324831.17.peg.769 or 324831.17.peg.718 or 324831.17.peg.765 or 324831.17.peg.767. MetaNetX MNXR27782.
- L-alanylglycine [extracellular] + ATP [cytoplasm] + H2O [cytoplasm] => ADP [cytoplasm] + L-alanylglycine [cytoplasm] + H+ [cytoplasm] + phosphate [cytoplasm]. L-alanylglycine transport via ABC system, encoded by 324831.17.peg.764 or 324831.17.peg.768 or 324831.17.peg.1610 or 324831.17.peg.769 or 324831.17.peg.718 or 324831.17.peg.765 or 324831.17.peg.767. MetaNetX MNXR66734.
- L-alanyl-L-histidine [extracellular] + ATP [cytoplasm] + H2O [cytoplasm] => ADP [cytoplasm] + L-alanyl-L-histidine [cytoplasm] + H+ [cytoplasm] + phosphate [cytoplasm]. L-alanyl-L-histidine transport via ABC system, encoded by 324831.17.peg.764 or 324831.17.peg.768 or 324831.17.peg.1610 or 324831.17.peg.769 or 324831.17.peg.718 or 324831.17.peg.765 or 324831.17.peg.767. MetaNetX MNXR66735.
- L-alanyl-L-leucine [extracellular] + ATP [cytoplasm] + H2O [cytoplasm] => ADP [cytoplasm] + L-alanyl-L-leucine [cytoplasm] + H+ [cytoplasm] + phosphate [cytoplasm]. L-alanyl-L-leucine transport via ABC system, encoded by 324831.17.peg.764 or 324831.17.peg.768 or 324831.17.peg.1610 or 324831.17.peg.769 or 324831.17.peg.718 or 324831.17.peg.765 or 324831.17.peg.767. MetaNetX MNXR66736.
- L-alanine [extracellular] <=> L-alanine [cytoplasm]. Transport of Alanine via Pat4, encoded by 324831.13.102.peg or 324831.13.1540.peg.
- L-alanyl-L-threonine [extracellular] + ATP [cytoplasm] + H2O [cytoplasm] => ADP [cytoplasm] + L-alanyl-L-threonine [cytoplasm] + H+ [cytoplasm] + phosphate [cytoplasm]. L-alanyl-L-threonine transport via ABC system, encoded by 324831.17.peg.764 or 324831.17.peg.768 or 324831.17.peg.1610 or 324831.17.peg.769 or 324831.17.peg.718 or 324831.17.peg.765 or 324831.17.peg.767. MetaNetX MNXR79909.
- Arbutin [extracellular] + Phosphoenolpyruvate [cytoplasm] => Arbutin 6-phosphate [cytoplasm] + Pyruvate [cytoplasm]. arbutin transport via PEP:Pyr PTS, encoded by 324831.17.peg.1354 and (324831.17.peg.1700 or 324831.17.peg.1613) and 324831.17.peg.1353 and (324831.17.peg.1700 or 324831.17.peg.1613) and (324831.17.peg.1700 or 324831.17.peg.1613). MetaNetX MNXR27756.
- L-arabinose [extracellular] + ATP [cytoplasm] + H2O [cytoplasm] => ADP [cytoplasm] + L-arabinose [cytoplasm] + H+ [cytoplasm] + phosphate [cytoplasm]. L-arabinose transport via ABC system (EC 3.6.3.17), encoded by 324831.17.peg.215. MetaNetX MNXR774.
- L-arginine [extracellular] + ATP [cytoplasm] + H2O [cytoplasm] => ADP [cytoplasm] + L-arginine [cytoplasm] + H+ [cytoplasm] + phosphate [cytoplasm]. L-arginine transport via ABC system (EC 3.6.3.21), encoded by 324831.13.532_30.peg or 324831.13.85.peg. MetaNetX MNXR785.
- L-arginine [extracellular] + Ornithine [cytoplasm] <=> L-arginine [cytoplasm] + Ornithine [extracellular]. Y+Lat2 Utilized Transport, encoded by 324831.13.541.peg. MetaNetX MNXR30738.
- L-aspartate [extracellular] + H+ [extracellular] <=> L-aspartate [cytoplasm] + H+ [cytoplasm]. L-aspartate reversible transport via proton symport, no gene assigned. MetaNetX MNXR873.
- Cholate [extracellular] + H+ [extracellular] <=> Cholate [cytoplasm] + H+ [cytoplasm]. Bile acid transport, cholate, no gene assigned.
- chenodeoxycholate [extracellular] + H+ [extracellular] <=> chenodeoxycholate [cytoplasm] + H+ [cytoplasm]. Bile acid transport, chenodeoxycholate, no gene assigned.
- calcium(2+) [extracellular] + H+ [cytoplasm] => calcium(2+) [cytoplasm] + H+ [extracellular]. Calcium transport via proton antiport, irreversible, no gene assigned. MetaNetX MNXR1036.
- ATP [cytoplasm] + Cadmium [cytoplasm] + H2O [cytoplasm] => ADP [cytoplasm] + Cadmium [extracellular] + H+ [cytoplasm] + phosphate [cytoplasm]. cadmium transport out via ABC system (EC 3.6.3.3, 3.6.3.46), encoded by 324831.17.peg.1817 or 324831.17.peg.1767. MetaNetX MNXR19981.
- Cadmium [cytoplasm] + H+ [extracellular] + potassium [extracellular] <=> Cadmium [extracellular] + H+ [cytoplasm] + potassium [cytoplasm]. cadmium transport out via antiport, reversible, encoded by 324831.17.peg.322. MetaNetX MNXR79902.
- potassium [extracellular] <=> potassium [cytoplasm]. potassium transport via uniport reversible (facilitated diffusion), no gene assigned. MetaNetX MNXR3189.
- H+ [extracellular] + potassium [extracellular] + Zinc [cytoplasm] <=> H+ [cytoplasm] + potassium [cytoplasm] + Zinc [extracellular]. Zinc transport out via antiport, encoded by 324831.17.peg.322. MetaNetX MNXR27629.
- ATP [cytoplasm] + H2O [cytoplasm] + Zinc [extracellular] => ADP [cytoplasm] + H+ [cytoplasm] + phosphate [cytoplasm] + Zinc [cytoplasm]. zinc transport via ABC system (EC 3.6.3.5), encoded by 324831.17.peg.1666 and (324831.17.peg.1272 or 324831.17.peg.1667) and 324831.17.peg.1665. MetaNetX MNXR5385.
- cellobiose [extracellular] + Phosphoenolpyruvate [cytoplasm] => 6-Phospho-beta-D-glucosyl-(1,4)-D-glucose [cytoplasm] + Pyruvate [cytoplasm]. cellobiose transport via PEPPyr PTS, encoded by 324831.17.peg.192 or ((324831.17.peg.1792 or 324831.17.peg.186 or 324831.17.peg.193 or 324831.17.peg.1620 or 324831.17.peg.1422) and 324831.17.peg.191). MetaNetX MNXR66727.
- ATP [cytoplasm] + L-cysteinylglycine [extracellular] + H2O [cytoplasm] => ADP [cytoplasm] + L-cysteinylglycine [cytoplasm] + H+ [cytoplasm] + phosphate [cytoplasm]. L-cysteinylglycine transport via ABC system, encoded by 324831.17.peg.764 or 324831.17.peg.768 or 324831.17.peg.1610 or 324831.17.peg.769 or 324831.17.peg.718 or 324831.17.peg.765 or 324831.17.peg.767. MetaNetX MNXR1130.
- CO2 [extracellular] <=> CO2 [cytoplasm]. CO2 Transporter via Diffusion, no gene assigned. MetaNetX MNXR96810.
- Co2+ [cytoplasm] <=> Co2+ [extracellular]. cobalt transport in/out via permease (no H+), encoded by 324831.17.peg.11 or 324831.17.peg.10 or 324831.17.peg.30. MetaNetX MNXR82021.
- D-alanine [extracellular] + H+ [extracellular] <=> D-alanine [cytoplasm] + H+ [cytoplasm]. D-Alanine Transport via Proton Symport, encoded by 324831.17.peg.102 or 324831.17.peg.102. MetaNetX MNXR97135.
- deoxycholic acid [cytoplasm] + H+ [cytoplasm] <=> deoxycholic acid [extracellular] + H+ [extracellular]. Deoxycholate exporter, no gene assigned.
- ATP [cytoplasm] + Dextrin [extracellular] + H2O [cytoplasm] => ADP [cytoplasm] + Dextrin [cytoplasm] + H+ [cytoplasm] + phosphate [cytoplasm]. Dextrin uptake via ABC transporter, no gene assigned.
- ATP [cytoplasm] + 2-deoxy-D-ribose [extracellular] + H2O [cytoplasm] => ADP [cytoplasm] + 2-deoxy-D-ribose [cytoplasm] + H+ [cytoplasm] + phosphate [cytoplasm]. Deoxyribose transport via ABC system, encoded by 324831.17.peg.1035. MetaNetX MNXR53371.
- H+ [extracellular] + D-serine [extracellular] <=> H+ [cytoplasm] + D-serine [cytoplasm]. d_Serine transport via proton symport, encoded by 324831.17.peg.102. MetaNetX MNXR1803.
- H+ [extracellular] + D-lactate [extracellular] <=> H+ [cytoplasm] + D-lactate [cytoplasm]. D-Lactate Transport via Proton Symport, no gene assigned. MetaNetX MNXR97838.
- Ethanol [extracellular] + H+ [extracellular] <=> Ethanol [cytoplasm] + H+ [cytoplasm]. ethanol reversible transport via proton symport, no gene assigned.
- ATP [cytoplasm] + Fe2+ [extracellular] + H2O [cytoplasm] => ADP [cytoplasm] + Fe2+ [cytoplasm] + H+ [cytoplasm] + phosphate [cytoplasm]. iron (II) transport via ABC system, no gene assigned. MetaNetX MNXR2211.
- ATP [cytoplasm] + Fe3+ [extracellular] + H2O [cytoplasm] => ADP [cytoplasm] + Fe3+ [cytoplasm] + H+ [cytoplasm] + phosphate [cytoplasm]. iron (III) transport via ABC system (EC 3.6.3.30), no gene assigned. MetaNetX MNXR2227.
- D-Fructose [extracellular] + Phosphoenolpyruvate [cytoplasm] => D-Fructose 1-phosphate [cytoplasm] + Pyruvate [cytoplasm]. D-fructose transport via PEP:Pyr PTS, encoded by 324831.17.peg.1354 and 324831.17.peg.1353 and 324831.17.peg.1671 and 324831.17.peg.1671 and 324831.17.peg.1671. MetaNetX MNXR82881.
- D-Fructose [extracellular] + H+ [extracellular] <=> D-Fructose [cytoplasm] + H+ [cytoplasm]. D-fructose transport in via proton symport reversible, no gene assigned.
- galactitol [extracellular] + Phosphoenolpyruvate [cytoplasm] => Galactitol 1-phosphate [cytoplasm] + Pyruvate [cytoplasm]. Galactitol transport via PEP:Pyr PTS, encoded by (324831.17.peg.1777 or 324831.17.peg.1776) and 324831.17.peg.1354 and 324831.17.peg.1353. MetaNetX MNXR2532.
- ATP [cytoplasm] + D-Galactose [extracellular] + H2O [cytoplasm] => ADP [cytoplasm] + D-Galactose [cytoplasm] + H+ [cytoplasm] + phosphate [cytoplasm]. D-galactose transport via ABC system (EC 3.6.3.17), no gene assigned. MetaNetX MNXR50923.
- D-Glucosamine [extracellular] + Phosphoenolpyruvate [cytoplasm] => D-Glucosamine 6-phosphate [cytoplasm] + Pyruvate [cytoplasm]. D-glucosamine transport via PEP:Pyr PTS, encoded by 324831.17.peg.1354 and 324831.17.peg.1353. MetaNetX MNXR2545.
- ATP [cytoplasm] + D-glucose [extracellular] + H2O [cytoplasm] => ADP [cytoplasm] + D-glucose [cytoplasm] + H+ [cytoplasm] + phosphate [cytoplasm]. D-glucose transport via ABC system (EC 3.6.3.17), encoded by 324831.17.peg.215. MetaNetX MNXR93922.
- D-glucose [extracellular] + Phosphoenolpyruvate [cytoplasm] => D-Glucose 6-phosphate [cytoplasm] + Pyruvate [cytoplasm]. D-glucose transport via PEP:Pyr PTS, encoded by (324831.17.peg.1354 and 324831.17.peg.1353) or (324831.17.peg.527 and 324831.17.peg.527). MetaNetX MNXR93928.
- ATP [cytoplasm] + L-glutamine [extracellular] + H2O [cytoplasm] => ADP [cytoplasm] + L-glutamine [cytoplasm] + H+ [cytoplasm] + phosphate [cytoplasm]. L-glutamine transport via ABC system (EC 3.6.3.21), encoded by 324831.17.peg.519 or 324831.17.peg.521. MetaNetX MNXR2704.
- ATP [cytoplasm] + Glycyl-L-asparagine [extracellular] + H2O [cytoplasm] => ADP [cytoplasm] + Glycyl-L-asparagine [cytoplasm] + H+ [cytoplasm] + phosphate [cytoplasm]. Glycyl-L-asparagine transport via ABC system, encoded by 324831.17.peg.764 or 324831.17.peg.768 or 324831.17.peg.1610 or 324831.17.peg.769 or 324831.17.peg.718 or 324831.17.peg.765 or 324831.17.peg.767. MetaNetX MNXR66738.
- ATP [cytoplasm] + Glycyl-L-aspartate [extracellular] + H2O [cytoplasm] => ADP [cytoplasm] + Glycyl-L-aspartate [cytoplasm] + H+ [cytoplasm] + phosphate [cytoplasm]. Glycyl-L-aspartate transport via ABC system, encoded by 324831.17.peg.764 or 324831.17.peg.768 or 324831.17.peg.1610 or 324831.17.peg.769 or 324831.17.peg.718 or 324831.17.peg.765 or 324831.17.peg.767. MetaNetX MNXR66732.
- ATP [cytoplasm] + glycine betaine [extracellular] + H2O [cytoplasm] => ADP [cytoplasm] + glycine betaine [cytoplasm] + H+ [cytoplasm] + phosphate [cytoplasm]. Glycine betaine transport via ABC system, encoded by 324831.17.peg.695 or 324831.17.peg.696. MetaNetX MNXR2744.
- ATP [cytoplasm] + Glycerol 3-phosphate [extracellular] + H2O [cytoplasm] => ADP [cytoplasm] + Glycerol 3-phosphate [cytoplasm] + H+ [cytoplasm] + phosphate [cytoplasm]. sn-Glycerol 3-phosphate transport via ABC system (EC 3.6.3.20), encoded by 324831.17.peg.1583 or 324831.17.peg.1787 or 324831.17.peg.1581 or 324831.17.peg.1585. MetaNetX MNXR2750.
- ATP [cytoplasm] + Gly-Cys [extracellular] + H2O [cytoplasm] => ADP [cytoplasm] + Gly-Cys [cytoplasm] + H+ [cytoplasm] + phosphate [cytoplasm]. Gly-Cys ABC transporter, encoded by 324831.17.peg.764 or 324831.17.peg.768 or 324831.17.peg.1610 or 324831.17.peg.769 or 324831.17.peg.718 or 324831.17.peg.765 or 324831.17.peg.767. MetaNetX MNXR29608.
- Glycerol [cytoplasm] <=> Glycerol [extracellular]. Glycerol Transport via Channel, encoded by 324831.17.peg.468. MetaNetX MNXR100343.
- ATP [cytoplasm] + Glycyl-L-glutamine [extracellular] + H2O [cytoplasm] => ADP [cytoplasm] + Glycyl-L-glutamine [cytoplasm] + H+ [cytoplasm] + phosphate [cytoplasm]. Glycyl-L-glutamine transport via ABC system, encoded by 324831.17.peg.764 or 324831.17.peg.768 or 324831.17.peg.1610 or 324831.17.peg.769 or 324831.17.peg.718 or 324831.17.peg.765 or 324831.17.peg.767. MetaNetX MNXR66739.
- ATP [cytoplasm] + Glycyl-L-glutamate [extracellular] + H2O [cytoplasm] => ADP [cytoplasm] + Glycyl-L-glutamate [cytoplasm] + H+ [cytoplasm] + phosphate [cytoplasm]. Glycyl-L-glutamate transport via ABC system, encoded by 324831.17.peg.764 or 324831.17.peg.768 or 324831.17.peg.1610 or 324831.17.peg.769 or 324831.17.peg.718 or 324831.17.peg.765 or 324831.17.peg.767. MetaNetX MNXR66729.
- Glycylleucine [extracellular] + H+ [extracellular] => Glycylleucine [cytoplasm] + H+ [cytoplasm]. Transport of Glycylleucine by the Apical Pept1 Amino Acid Transporters, encoded by 324831.17.peg.764 or 324831.17.peg.768 or 324831.17.peg.1610 or 324831.17.peg.769 or 324831.17.peg.718 or 324831.17.peg.765 or 324831.17.peg.767. MetaNetX MNXR100350.
- ATP [cytoplasm] + Glycyl-L-methionine [extracellular] + H2O [cytoplasm] => ADP [cytoplasm] + Glycyl-L-methionine [cytoplasm] + H+ [cytoplasm] + phosphate [cytoplasm]. Glycyl-L-methionine transport via ABC system, encoded by 324831.17.peg.764 or 324831.17.peg.768 or 324831.17.peg.1610 or 324831.17.peg.769 or 324831.17.peg.718 or 324831.17.peg.765 or 324831.17.peg.767. MetaNetX MNXR66730.
- ATP [cytoplasm] + Glycylphenylalanine [extracellular] + H2O [cytoplasm] => ADP [cytoplasm] + Glycylphenylalanine [cytoplasm] + H+ [cytoplasm] + phosphate [cytoplasm]. Glycyl-L-phenylalanine transport via ABC system, encoded by 324831.17.peg.764 or 324831.17.peg.768 or 324831.17.peg.1610 or 324831.17.peg.769 or 324831.17.peg.718 or 324831.17.peg.765 or 324831.17.peg.767. MetaNetX MNXR29610.
- ATP [cytoplasm] + Glycylproline [extracellular] + H2O [cytoplasm] => ADP [cytoplasm] + Glycylproline [cytoplasm] + H+ [cytoplasm] + phosphate [cytoplasm]. Glycyl-L-proline transport via ABC system, encoded by 324831.17.peg.764 or 324831.17.peg.768 or 324831.17.peg.1610 or 324831.17.peg.769 or 324831.17.peg.718 or 324831.17.peg.765 or 324831.17.peg.767. MetaNetX MNXR27780.
- ATP [cytoplasm] + Glycyl-L-tyrosine [extracellular] + H2O [cytoplasm] => ADP [cytoplasm] + Glycyl-L-tyrosine [cytoplasm] + H+ [cytoplasm] + phosphate [cytoplasm]. Glycyl-L-tyrosine transport via ABC system, encoded by 324831.17.peg.764 or 324831.17.peg.768 or 324831.17.peg.1610 or 324831.17.peg.769 or 324831.17.peg.718 or 324831.17.peg.765 or 324831.17.peg.767. MetaNetX MNXR29611.
- Glycine [extracellular] + H+ [extracellular] <=> Glycine [cytoplasm] + H+ [cytoplasm]. Glycine Reversible Transport via Proton Symport, encoded by 324831.13.102_7.peg or 324831.13.1540_7.peg. MetaNetX MNXR100368.
- H2O [extracellular] <=> H2O [cytoplasm]. H2O Transport via Diffusion, no gene assigned. MetaNetX MNXR98641.
- ATP [cytoplasm] + H2O [cytoplasm] + Hg2+ [cytoplasm] => ADP [cytoplasm] + H+ [cytoplasm] + Hg2+ [extracellular] + phosphate [cytoplasm]. Mercury (Hg+2) ABC transporter, encoded by 324831.17.peg.1817 or 324831.17.peg.1767. MetaNetX MNXR2956.
- 4-Amino-5-hydroxymethyl-2-methylpyrimidine [extracellular] + ATP [cytoplasm] + H2O [cytoplasm] => 4-Amino-5-hydroxymethyl-2-methylpyrimidine [cytoplasm] + ADP [cytoplasm] + H+ [cytoplasm] + phosphate [cytoplasm]. Hydroxymethylpyrimidine transport via ABC, encoded by 324831.13.69_28.peg or 324831.13.70_29.peg or 324831.13.71_26.peg.
- Hypoxanthine [extracellular] <=> Hypoxanthine [cytoplasm]. Hypoxanthine Transport, encoded by 324831.17.peg.1806 or 324831.17.peg.1808 or 324831.17.peg.1810. MetaNetX MNXR100749.
- H+ [extracellular] + L-isoleucine [extracellular] <=> H+ [cytoplasm] + L-isoleucine [cytoplasm]. L-isoleucine reversible transport via proton symport, encoded by 324831.17.peg.934 or 324831.17.peg.49. MetaNetX MNXR3095.
- L-isoleucine [extracellular] + Sodium [extracellular] => L-isoleucine [cytoplasm] + Sodium [cytoplasm]. Transport of L-Isoleucine  via Sodium Symport, encoded by 324831.13.49_27.peg or 324831.13.926_27.peg. MetaNetX MNXR100823.
- Lactose [extracellular] + Phosphoenolpyruvate [cytoplasm] => Lactose 6-phosphate [cytoplasm] + Pyruvate [cytoplasm]. Lactose transport via PEP:Pyr PTS (EC 2.8.3.1), encoded by 324831.17.peg.490 or 324831.17.peg.336 or 324831.17.peg.490 or 324831.17.peg.336 or 324831.17.peg.335 or 324831.17.peg.489. MetaNetX MNXR3198.
- lithocholate [cytoplasm] + H+ [cytoplasm] <=> lithocholate [extracellular] + H+ [extracellular]. Lithocholate exporter, no gene assigned.
- H+ [extracellular] + L-leucine [extracellular] <=> H+ [cytoplasm] + L-leucine [cytoplasm]. L-leucine reversible transport via proton symport, encoded by 324831.17.peg.934 or 324831.17.peg.49. MetaNetX MNXR3223.
- L-leucine [extracellular] + Sodium [extracellular] => L-leucine [cytoplasm] + Sodium [cytoplasm]. Transport of L-Leucine via Sodium Symport, encoded by 324831.13.49_27.peg or 324831.13.926_27.peg. MetaNetX MNXR101056.
- H+ [extracellular] + L-lysine [extracellular] <=> H+ [cytoplasm] + L-lysine [cytoplasm]. L-lysine reversible transport via proton symport, encoded by 324831.13.84_25.peg or 324831.13.85_27.peg. MetaNetX MNXR3355.
- H+ [extracellular] + L-lactate [extracellular] <=> H+ [cytoplasm] + L-lactate [cytoplasm]. L-Lactate Reversible Transport via Proton Symport, encoded by 324831.17.peg.1664. MetaNetX MNXR101277.
- ATP [cytoplasm] + H2O [cytoplasm] + Maltohexaose [extracellular] => ADP [cytoplasm] + H+ [cytoplasm] + Maltohexaose [cytoplasm] + phosphate [cytoplasm]. maltohexaose transport via ABC system, encoded by 324831.17.peg.216 or 324831.17.peg.217 or 324831.17.peg.218. MetaNetX MNXR55687.
- ATP [cytoplasm] + H2O [cytoplasm] + maltotriose [extracellular] => ADP [cytoplasm] + H+ [cytoplasm] + maltotriose [cytoplasm] + phosphate [cytoplasm]. Maltotriose transport via ABC system (EC 3.6.3), encoded by 324831.17.peg.217 and 324831.17.peg.216 and 324831.17.peg.218. MetaNetX MNXR55689.
- ATP [cytoplasm] + H2O [cytoplasm] + Maltose [extracellular] => ADP [cytoplasm] + H+ [cytoplasm] + Maltose [cytoplasm] + phosphate [cytoplasm]. maltose transport via ABC system (EC 3.6.3.19), encoded by (324831.17.peg.217 and 324831.17.peg.216 and 324831.17.peg.218) or 324831.17.peg.215. MetaNetX MNXR3403.
- Maltose [extracellular] + Phosphoenolpyruvate [cytoplasm] => Maltose 6-phosphate [cytoplasm] + Pyruvate [cytoplasm]. maltose transport via PEP:Pyr PTS, encoded by 324831.17.peg.1354 and 324831.17.peg.1353 and 324831.17.peg.527 and 324831.17.peg.527. MetaNetX MNXR3404.
- ATP [cytoplasm] + H2O [cytoplasm] + mannotriose (beta-1,4) [extracellular] => ADP [cytoplasm] + H+ [cytoplasm] + mannotriose (beta-1,4) [cytoplasm] + phosphate [cytoplasm]. mannotriose transport via ABC transporter, no gene assigned.
- ATP [cytoplasm] + H2O [cytoplasm] + D-Mannose [extracellular] => ADP [cytoplasm] + H+ [cytoplasm] + D-Mannose [cytoplasm] + phosphate [cytoplasm]. mannose transport via ABC transporter, no gene assigned.
- D-Mannose [extracellular] + Phosphoenolpyruvate [cytoplasm] => D-Mannose 6-phosphate [cytoplasm] + Pyruvate [cytoplasm]. D-mannose transport via PEP:Pyr PTS, encoded by 324831.17.peg.1738 or 324831.17.peg.118 or 324831.17.peg.507 or (324831.17.peg.1354 and (324831.17.peg.1740 or 324831.17.peg.116) and 324831.17.peg.1353 and 324831.17.peg.1739 and (324831.17.peg.508 or 324831.17.peg.1740)). MetaNetX MNXR3429.
- ATP [cytoplasm] + H2O [cytoplasm] + L-methionyl-L-alanine [extracellular] => ADP [cytoplasm] + H+ [cytoplasm] + L-methionyl-L-alanine [cytoplasm] + phosphate [cytoplasm]. L-methionyl-L-alanine transport via ABC system, encoded by 324831.17.peg.764 or 324831.17.peg.768 or 324831.17.peg.1610 or 324831.17.peg.769 or 324831.17.peg.718 or 324831.17.peg.765 or 324831.17.peg.767. MetaNetX MNXR79907.
- ATP [cytoplasm] + H2O [cytoplasm] + D-Methionine [extracellular] => ADP [cytoplasm] + H+ [cytoplasm] + D-Methionine [cytoplasm] + phosphate [cytoplasm]. D-methionine transport via ABC system, encoded by 324831.17.peg.833 and 324831.17.peg.835. MetaNetX MNXR3489.
- ATP [cytoplasm] + H2O [cytoplasm] + L-Methionine Sulfoxide [extracellular] => ADP [cytoplasm] + H+ [cytoplasm] + L-Methionine Sulfoxide [cytoplasm] + phosphate [cytoplasm]. L-methionine S-oxide transport via ABC system, encoded by 324831.17.peg.833 and 324831.17.peg.835. MetaNetX MNXR3496.
- ATP [cytoplasm] + H2O [cytoplasm] + L-methionine-R-sulfoxide [extracellular] => ADP [cytoplasm] + H+ [cytoplasm] + L-methionine-R-sulfoxide [cytoplasm] + phosphate [cytoplasm]. L-methionine R-oxide transport via ABC system, encoded by 324831.17.peg.833 and 324831.17.peg.835. MetaNetX MNXR27805.
- ATP [cytoplasm] + H2O [cytoplasm] + L-methionine [extracellular] => ADP [cytoplasm] + H+ [cytoplasm] + L-methionine [cytoplasm] + phosphate [cytoplasm]. L-methionine transport via ABC system, encoded by 324831.13.1400_23.peg or 324831.13.1482_26.peg or 324831.13.1483_27.peg or 324831.13.1484_28.peg or 324831.13.825_25.peg or 324831.13.826_23.peg or 324831.13.827_24.peg. MetaNetX MNXR3503.
- D-Mannitol [extracellular] + Phosphoenolpyruvate [cytoplasm] => D-Mannitol 1-phosphate [cytoplasm] + Pyruvate [cytoplasm]. mannitol transport via PEP:Pyr PTS, encoded by 324831.17.peg.1354 and 324831.17.peg.1353. MetaNetX MNXR38088.
- H+ [extracellular] + Mn2+ [extracellular] => H+ [cytoplasm] + Mn2+ [cytoplasm]. manganese transport in via proton symport, no gene assigned. MetaNetX MNXR69476.
- H+ [cytoplasm] + Nicotinate [cytoplasm] <=> H+ [extracellular] + Nicotinate [extracellular]. Nicotinic acid transport by proton symport reversible, no gene assigned.
- Ammonium [extracellular] <=> Ammonium [cytoplasm]. Transport of Ammonium ion (EC 3.2.1.18), no gene assigned. MetaNetX MNXR82602.
- O2 [extracellular] <=> O2 [cytoplasm]. O2 Transport (Diffusion), no gene assigned. MetaNetX MNXR102090.
- H+ [extracellular] + octadecanoate (n-C18:0) [extracellular] => H+ [cytoplasm] + octadecanoate (n-C18:0) [cytoplasm]. Octadecanoate transport via proton symport, no gene assigned. MetaNetX MNXR3943.
- octadecenoate (n-C18:1) [extracellular] <=> octadecenoate (n-C18:1) [cytoplasm]. Fatty Acid Transport via Diffusion, no gene assigned. MetaNetX MNXR69581.
- ATP [cytoplasm] + H2O [cytoplasm] + Lead [cytoplasm] => ADP [cytoplasm] + H+ [cytoplasm] + Lead [extracellular] + phosphate [cytoplasm]. Lead (Pb+2) ABC transporter, encoded by 324831.17.peg.1817 or 324831.17.peg.1767. MetaNetX MNXR94339.
- H+ [extracellular] + L-phenylalanine [extracellular] <=> H+ [cytoplasm] + L-phenylalanine [cytoplasm]. L-phenylalanine reversible transport via proton symport, no gene assigned. MetaNetX MNXR29122.
- ATP [cytoplasm] + H2O [cytoplasm] + phosphate [extracellular] => ADP [cytoplasm] + H+ [cytoplasm] + 2 phosphate [cytoplasm]. phosphate transport via ABC system (EC 3.6.3.27), encoded by (324831.17.peg.542 or 324831.17.peg.543) and 324831.17.peg.540 and 324831.17.peg.541 and 324831.17.peg.539. MetaNetX MNXR4293.
- ATP [cytoplasm] + H2O [cytoplasm] + (R)-Pantothenate [extracellular] => ADP [cytoplasm] + H+ [cytoplasm] + phosphate [cytoplasm] + (R)-Pantothenate [cytoplasm]. Pantothenate transport via ECF transporter, encoded by 324831.13.1503.peg.
- ATP [cytoplasm] + H2O [cytoplasm] + L-proline [extracellular] => ADP [cytoplasm] + H+ [cytoplasm] + phosphate [cytoplasm] + L-proline [cytoplasm]. L-proline transport via ABC system, encoded by 324831.17.peg.695 or 324831.17.peg.696. MetaNetX MNXR4453.
- ATP [cytoplasm] + H2O [cytoplasm] + Putrescine [extracellular] => ADP [cytoplasm] + H+ [cytoplasm] + phosphate [cytoplasm] + Putrescine [cytoplasm]. Putrescine-ABC transport (EC 3.6.3.31), encoded by 324831.17.peg.1285 and 324831.17.peg.1283 and 324831.17.peg.1284 and 324831.17.peg.1282. MetaNetX MNXR29076.
- ATP [cytoplasm] + H2O [cytoplasm] + Pyridoxine [extracellular] => ADP [cytoplasm] + H+ [cytoplasm] + phosphate [cytoplasm] + Pyridoxine [cytoplasm]. Pyridoxine transport via ECF transporter, encoded by 324831.13.721_17.peg.
- Pyridoxal [extracellular] <=> Pyridoxal [cytoplasm]. Transport of Pyridoxal, no gene assigned. MetaNetX MNXR103370.
- ATP [cytoplasm] + H2O [cytoplasm] + Ubiquinone-8 [extracellular] => ADP [cytoplasm] + H+ [cytoplasm] + phosphate [cytoplasm] + Ubiquinone-8 [cytoplasm]. Ubiquinone-8 uptake via ABC transporter, no gene assigned.
- H+ [extracellular] + Riboflavin [extracellular] <=> H+ [cytoplasm] + Riboflavin [cytoplasm]. riboflavin transport in via proton symport reversible, encoded by 324831.17.peg.879. MetaNetX MNXR4624.
- ATP [cytoplasm] + H2O [cytoplasm] + Riboflavin [extracellular] => ADP [cytoplasm] + H+ [cytoplasm] + phosphate [cytoplasm] + Riboflavin [cytoplasm]. Riboflavin Transport (ATP Dependent), encoded by 324831.13.871.peg. MetaNetX MNXR104031.
- Phosphoenolpyruvate [cytoplasm] + Salicin [extracellular] => Pyruvate [cytoplasm] + Salicin 6-phosphate [cytoplasm]. salicin transport via PEP:Pyr PTS, encoded by 324831.17.peg.1354 and (324831.17.peg.1700 or 324831.17.peg.1613) and 324831.17.peg.1353 and (324831.17.peg.1700 or 324831.17.peg.1613) and (324831.17.peg.1700 or 324831.17.peg.1613). MetaNetX MNXR55898.
- Phosphoenolpyruvate [cytoplasm] + D-glucitol [extracellular] => Pyruvate [cytoplasm] + D-Sorbitol 6-phosphate [cytoplasm]. D sorbitol transport via PEPPyr PTS, encoded by 324831.17.peg.1354 and 324831.17.peg.1353 and 324831.17.peg.1341. MetaNetX MNXR4785.
- H+ [extracellular] + L-serine [extracellular] <=> H+ [cytoplasm] + L-serine [cytoplasm]. L-serine reversible transport via proton symport, encoded by 324831.17.peg.102. MetaNetX MNXR104352.
- ATP [cytoplasm] + H2O [cytoplasm] + Siroheme [extracellular] => ADP [cytoplasm] + H+ [cytoplasm] + phosphate [cytoplasm] + Siroheme [cytoplasm]. Siroheme transport via ABC system, no gene assigned.
- H+ [extracellular] + sulfate [extracellular] <=> H+ [cytoplasm] + sulfate [cytoplasm]. sulfate transport in via proton symport, no gene assigned. MetaNetX MNXR4870.
- ATP [cytoplasm] + H2O [cytoplasm] + Spermidine [extracellular] => ADP [cytoplasm] + H+ [cytoplasm] + phosphate [cytoplasm] + Spermidine [cytoplasm]. spermidine transport via ABC system (EC 3.6.3.31), encoded by 324831.17.peg.1285 and 324831.17.peg.1283 and 324831.17.peg.1284 and 324831.17.peg.1282. MetaNetX MNXR29075.
- ATP [cytoplasm] + H2O [cytoplasm] + Stachyose [extracellular] => ADP [cytoplasm] + H+ [cytoplasm] + phosphate [cytoplasm] + Stachyose [cytoplasm]. stachyose transport via ABC system (import), no gene assigned.
- H+ [extracellular] + Succinate [extracellular] <=> H+ [cytoplasm] + Succinate [cytoplasm]. succinate transport via proton symport, no gene assigned. MetaNetX MNXR4949.
- Phosphoenolpyruvate [cytoplasm] + Sucrose [extracellular] => Pyruvate [cytoplasm] + Sucrose 6-phosphate [cytoplasm]. sucrose transport via PEP:Pyr PTS (EC 2.7.1.69), encoded by 324831.17.peg.1354 and 324831.17.peg.1353 and (324831.17.peg.390 or 324831.17.peg.1723) and (324831.17.peg.390 or 324831.17.peg.1723). MetaNetX MNXR4963.
- ATP [cytoplasm] + H2O [cytoplasm] + Thiamin [extracellular] => ADP [cytoplasm] + H+ [cytoplasm] + phosphate [cytoplasm] + Thiamin [cytoplasm]. thiamine transport via ABC system, encoded by 324831.17.peg.69 and 324831.17.peg.70. MetaNetX MNXR5051.
- Phosphoenolpyruvate [cytoplasm] + Trehalose [extracellular] => Pyruvate [cytoplasm] + alpha,alpha-Trehalose 6-phosphate [cytoplasm]. trehalose transport via PEP:Pyr PTS (EC 2.7.1.69), encoded by 324831.17.peg.1354 and 324831.17.peg.1353. MetaNetX MNXR5126.
- H+ [extracellular] + L-tryptophan [extracellular] <=> H+ [cytoplasm] + L-tryptophan [cytoplasm]. L-tryptophan reversible transport via proton symport, no gene assigned. MetaNetX MNXR5145.
- H+ [extracellular] + L-tyrosine [extracellular] <=> H+ [cytoplasm] + L-tyrosine [cytoplasm]. L-tyrosine reversible transport via proton symport, no gene assigned. MetaNetX MNXR5180.
- H+ [extracellular] + uracil [extracellular] => H+ [cytoplasm] + uracil [cytoplasm]. uracil transport in via proton symport, encoded by 324831.17.peg.479.
- H+ [extracellular] + L-valine [extracellular] <=> H+ [cytoplasm] + L-valine [cytoplasm]. L-valine reversible transport via proton symport, encoded by 324831.17.peg.934 or 324831.17.peg.49. MetaNetX MNXR5323.
- Sodium [extracellular] + L-valine [extracellular] => Sodium [cytoplasm] + L-valine [cytoplasm]. L-Valine Transport in via Sodium Symport, encoded by 324831.13.49_27.peg or 324831.13.926_27.peg. MetaNetX MNXR105189.
- H+ [extracellular] + Xanthine [extracellular] <=> H+ [cytoplasm] + Xanthine [cytoplasm]. xanthine transport in via proton symport, encoded by 324831.13.225.peg. MetaNetX MNXR5350.
- Chloride [extracellular] <=> Chloride [cytoplasm]. Major Facilitator(MFS) TCDB:2.A.1.14.6, no gene assigned. MetaNetX MNXR1218.
- 7-Aminoclonazepam [extracellular] <=> 7-Aminoclonazepam [cytoplasm]. 7-Aminoclonazepam transport, reversible, hypothetical reaction, no gene assigned.
- 7-Amino Nitrozepam [extracellular] <=> 7-Amino Nitrozepam [cytoplasm]. 7-Amino Nitrozepam transport, reversible, hypothetical reaction, no gene assigned.
- Chloramphenicol [extracellular] <=> Chloramphenicol [cytoplasm]. Chloramphenicol transport, reversible, hypothetical reaction, no gene assigned.
- Clonazepam [extracellular] <=> Clonazepam [cytoplasm]. Clonazepam transport, reversible, hypothetical reaction, no gene assigned.
- 1,4-Dihydroxy-2-naphthoate [extracellular] <=> 1,4-Dihydroxy-2-naphthoate [cytoplasm]. Transport of 1,4-Dihydroxy-2-naphthoate, hypothetical reaction, no gene assigned.
- Nitrosochloramphenicol [extracellular] <=> Nitrosochloramphenicol [cytoplasm]. Nitrosochloramphenicol transport, reversible, hypothetical reaction, no gene assigned.
- Nitrazepam, Benzalin, Neozepam [extracellular] <=> Nitrazepam, Benzalin, Neozepam [cytoplasm]. Nitrazepam transport, reversible, hypothetical reaction, no gene assigned.
- ATP [cytoplasm] + Cu2+ [extracellular] + H2O [cytoplasm] => ADP [cytoplasm] + Cu2+ [cytoplasm] + H+ [cytoplasm] + phosphate [cytoplasm]. Copper transport via ABC system (EC 3.6.3.4), encoded by 324831.17.peg.1817 or 324831.17.peg.1767. MetaNetX MNXR19990.
- ATP [cytoplasm] + Cu2+ [cytoplasm] + H2O [cytoplasm] => ADP [cytoplasm] + Cu2+ [extracellular] + H+ [cytoplasm] + phosphate [cytoplasm]. Copper export via ATPase (EC 3.6.3, 3.6.3.4), encoded by 324831.17.peg.1817 or 324831.17.peg.1767. MetaNetX MNXR19990.
- ATP [cytoplasm] + Folate [cytoplasm] + H2O [cytoplasm] => ADP [cytoplasm] + Folate [extracellular] + H+ [cytoplasm] + phosphate [cytoplasm]. Folate Transport by ABCa11, encoded by 324831.13.312_27.peg or 324831.13.313_27.peg or 324831.13.314_26.peg or 324831.13.372_25.peg.
- ATP [cytoplasm] + Folate [extracellular] + H2O [cytoplasm] => ADP [cytoplasm] + Folate [cytoplasm] + H+ [cytoplasm] + phosphate [cytoplasm]. Folate transport via ECF transporter, no gene assigned.
- L-histidine [cytoplasm] <=> L-histidine [extracellular]. Transport of L-Histidine by Y+ Transporter, encoded by 324831.13.1717_16.peg or 324831.13.1718_16.peg.
- H+ [extracellular] + L-histidine [extracellular] => H+ [cytoplasm] + L-histidine [cytoplasm]. L histidine transport in via proton symport, no gene assigned.
- ATP [cytoplasm] + H2O [cytoplasm] + magnesium [extracellular] => ADP [cytoplasm] + H+ [cytoplasm] + magnesium [cytoplasm] + phosphate [cytoplasm]. magnesium transport via ABC system (EC 3.6.3.2), no gene assigned. MetaNetX MNXR3513.
- magnesium [cytoplasm] <=> magnesium [extracellular]. magnesium transport in/out via permease (no H+), encoded by 324831.17.peg.11 or 324831.17.peg.10 or 324831.17.peg.30. MetaNetX MNXR3516.
- ATP [cytoplasm] + H2O [cytoplasm] + D-ribose [cytoplasm] => ADP [cytoplasm] + H+ [cytoplasm] + phosphate [cytoplasm] + D-ribose [extracellular]. D-ribose transport out via ABC system, encoded by 324831.17.peg.1035. MetaNetX MNXR69860.
- ATP [cytoplasm] + H2O [cytoplasm] + D-ribose [extracellular] => ADP [cytoplasm] + H+ [cytoplasm] + phosphate [cytoplasm] + D-ribose [cytoplasm]. D-ribose transport via ABC system (EC 3.6.3.17), encoded by 324831.17.peg.1034 or 324831.17.peg.1035. MetaNetX MNXR69860.

Genes: 324831.17.peg.1633, 324831.17.peg.1354, 324831.17.peg.1353, 324831.13.1488_58.peg, 324831.17.peg.764, 324831.17.peg.768, 324831.17.peg.1610, 324831.17.peg.769, 324831.17.peg.718, 324831.17.peg.765, 324831.17.peg.767, 324831.13.102.peg, 324831.13.1540.peg, 324831.17.peg.1700, 324831.17.peg.1613, 324831.17.peg.215, 324831.13.532_30.peg, 324831.13.85.peg, 324831.17.peg.1817, 324831.17.peg.1767, 324831.17.peg.322, 324831.17.peg.192, 324831.17.peg.1792, 324831.17.peg.186, 324831.17.peg.193, 324831.17.peg.1620, 324831.17.peg.1422, 324831.17.peg.191, 324831.17.peg.11, 324831.17.peg.10, 324831.17.peg.30, 324831.17.peg.102, 324831.17.peg.1035, 324831.13.312_27.peg, 324831.13.313_27.peg, 324831.13.314_26.peg, 324831.13.372_25.peg, 324831.17.peg.1671, 324831.17.peg.1777, 324831.17.peg.1776, 324831.17.peg.527, 324831.17.peg.519, 324831.17.peg.521, 324831.17.peg.695, 324831.17.peg.696, 324831.17.peg.1583, 324831.17.peg.1787, 324831.17.peg.1581, 324831.17.peg.1585, 324831.17.peg.468, 324831.13.102_7.peg, 324831.13.1540_7.peg, 324831.13.1717_16.peg, 324831.13.1718_16.peg, 324831.13.69_28.peg, 324831.13.70_29.peg, 324831.13.71_26.peg, 324831.17.peg.1806, 324831.17.peg.1808, 324831.17.peg.1810, 324831.17.peg.934, 324831.17.peg.49, 324831.13.49_27.peg, 324831.13.926_27.peg, 324831.17.peg.490, 324831.17.peg.336, 324831.17.peg.335, 324831.17.peg.489, 324831.13.84_25.peg, 324831.13.85_27.peg, 324831.17.peg.1664, 324831.17.peg.216, 324831.17.peg.217, 324831.17.peg.218, 324831.17.peg.1738, 324831.17.peg.118, 324831.17.peg.507, 324831.17.peg.1740, 324831.17.peg.116, 324831.17.peg.1739, 324831.17.peg.508, 324831.17.peg.833, 324831.17.peg.835, 324831.13.1400_23.peg, 324831.13.1482_26.peg, 324831.13.1483_27.peg, 324831.13.1484_28.peg, 324831.13.825_25.peg, 324831.13.826_23.peg, 324831.13.827_24.peg, 324831.17.peg.542, 324831.17.peg.543, 324831.17.peg.540, 324831.17.peg.541, 324831.17.peg.539, 324831.13.1503.peg, 324831.17.peg.1285, 324831.17.peg.1283, 324831.17.peg.1284, 324831.17.peg.1282, 324831.13.721_17.peg, 324831.17.peg.879, 324831.13.871.peg, 324831.17.peg.1034, 324831.17.peg.1341, 324831.17.peg.390, 324831.17.peg.1723, 324831.17.peg.69, 324831.17.peg.70, 324831.17.peg.479, 324831.13.225.peg, 324831.17.peg.1666, 324831.17.peg.1272, 324831.17.peg.1667, 324831.17.peg.1665, 324831.13.541.peg